Pyrimidine metabolism in Bifidobacterium longum
Subsystem of Bifidobacterium_longum_subsp__infantis_ATCC_15697_=_JCM_1222_SEED_model (SysBioChalmers/nomenclature-toolbox), a genome-scale metabolic model of Bifidobacterium longum. It holds 32 reactions and 33 genes.
The model file names no subsystems; reactions are grouped by the subsystem or pathway that their identifiers have in BiGG, VMH, KEGG or MetaCyc, so a group may be only a fragment of its pathway.

- 2',3'-Cyclic CMP + H2O => 3'-CMP in the cytosol. 2',3'-Cyclic CMP 3'-nucleotidohydrolase (EC 3.1.4.16), encoded by kb|g.26583.CDS.156.
- H2O + UppppU => UMP + UTP in the cytosol. P1,P4-Bis(5'-nucleosyl)-tetraphosphate nucleotidohydrolase (EC 3.6.1.17), encoded by kb|g.26583.CDS.961.
- ATP + NH3 + UTP <=> 2 H+ + Phosphate + ADP + CTP in the cytosol. UTP:ammonia ligase(ADP-forming) (EC 6.3.4.2), encoded by kb|g.26583.CDS.1838.
- trdrd + CTP => trdox + H2O + dCTP in the cytosol. Ribonucleotide reductase: CTP (EC 1.17.4.2), encoded by kb|g.26583.CDS.239.
- H+ + H2O + dCTP => dUTP + NH3 in the cytosol. dCTP aminohydrolase (EC 3.5.4.13), encoded by kb|g.26583.CDS.2256.
- dUTP + H2O => PPi + dUMP in the cytosol. dUTP nucleotidohydrolase (EC 3.6.1.23), encoded by kb|g.26583.CDS.779.
- dUMP + 5-10-Methylenetetrahydrofolate => Dihydrofolate + dTMP in the cytosol. 5,10-Methylenetetrahydrofolate:dUMP C-methyltransferase (EC 2.1.1.45), encoded by kb|g.26583.CDS.2373.
- ATP + dTMP <=> dTDP + ADP in the cytosol. ATP:dTMP phosphotransferase (EC 2.7.4.9), encoded by kb|g.26583.CDS.612.
- H2O + dTMP => H+ + Thymidine + Phosphate in the cytosol. Thymidylate 5'-phosphohydrolase (EC 3.1.3.5), encoded by kb|g.26583.CDS.584 or kb|g.26583.CDS.2140.
- H2O + dUMP => Deoxyuridine + H+ + Phosphate in the cytosol. 5'-nucleotidase (dUMP) (EC 3.1.3.5), encoded by kb|g.26583.CDS.584 or kb|g.26583.CDS.2140.
- trdox + H+ + NADPH <=> NADP + trdrd in the cytosol. TRDR (EC 1.8.1.9), encoded by kb|g.26583.CDS.2089.
- UTP + trdrd => dUTP + trdox + H2O in the cytosol. Ribonucleotide reductase: UTP (EC 1.17.4.2), encoded by kb|g.26583.CDS.239.
- CDP + trdrd => trdox + H2O + dCDP in the cytosol. 2'-Deoxycytidine diphosphate:oxidized-thioredoxin 2'-oxidoreductase (EC 1.17.4.1), encoded by kb|g.26583.CDS.2429 and kb|g.26583.CDS.2426 and kb|g.26583.CDS.2335.
- ATP + dCMP <=> dCDP + ADP in the cytosol. ATP:CMP phosphotransferase (EC 2.7.4.14), encoded by kb|g.26583.CDS.1129.
- UDP + trdrd => trdox + H2O + dUDP in the cytosol. 2'-Deoxyuridine 5'-diphosphate:oxidized-thioredoxin (EC 1.17.4.1), encoded by kb|g.26583.CDS.2429 and kb|g.26583.CDS.2426 and kb|g.26583.CDS.2335.
- H+ + H2O + CTP => NH3 + UTP in the cytosol. CTP aminohydrolase (EC 3.5.4.13), encoded by kb|g.26583.CDS.2256.
- ATP + H2O + UTP + L-Glutamine => 2 H+ + Phosphate + L-Glutamate + ADP + CTP in the cytosol. UTP:ammonia ligase(ADP-forming) (EC 6.3.4.2), encoded by kb|g.26583.CDS.1838.
- UMP + H2O => Uridine + H+ + Phosphate in the cytosol. Uridine 5'-monophosphate phosphohydrolase (EC 3.1.3.5), encoded by kb|g.26583.CDS.584 or kb|g.26583.CDS.2140.
- UMP + PPi => H2O + UTP in the cytosol. Uridine triphosphate pyrophosphohydrolase (EC 3.6.1.19), encoded by unknown gene.
- Uracil + PRPP => UMP + PPi in the cytosol. UMP:pyrophosphate phosphoribosyltransferase (EC 2.4.2.9), encoded by kb|g.26583.CDS.2327 and.
- Uracil + ribose-5-phosphate => H2O + Pseudouridine 5'-phosphate in the cytosol. Uracil hydro-lyase (adding D-ribose 5-phosphate) (EC 4.2.1.70), encoded by (kb|g.26583.CDS.2304 and kb|g.26583.CDS.2185) or (kb|g.26583.CDS.382 and and).
- S-Dihydroorotate + O2 => Orotate + H2O2 in the cytosol. (S)-Dihydroorotate:oxygen oxidoreductase (EC 1.3.99.11), encoded by (kb|g.26583.CDS.2119 or kb|g.26583.CDS.2415) or (kb|g.26583.CDS.1495 and kb|g.26583.CDS.1940).
- Orotate + PRPP => PPi + Orotidylic acid in the cytosol. Orotidine-5'-phosphate:pyrophosphate phosphoribosyltransferase (EC 2.4.2.10), encoded by kb|g.26583.CDS.1662.
- H+ + Orotidylic acid => UMP + CO2 in the cytosol. Orotidine-5'-phosphate carboxy-lyase (EC 4.1.1.23), encoded by kb|g.26583.CDS.172 or kb|g.26583.CDS.1058.
- H2O + CMP => Cytidine + H+ + Phosphate in the cytosol. Cytidine-5'-monophosphate phosphohydrolase (EC 3.1.3.5), encoded by kb|g.26583.CDS.584 or kb|g.26583.CDS.2140.
- Cytidine + ITP <=> IDP + CMP in the cytosol. ITP:cytidine 5'-phosphotransferase (EC 2.7.1.48), encoded by kb|g.26583.CDS.1129.
- ATP + CMP <=> CDP + ADP in the cytosol. ATP:CMP phosphotransferase (EC 2.7.4.14), encoded by kb|g.26583.CDS.1129.
- H2O + 2',3'-Cyclic UMP => 3'-UMP in the cytosol. 2',3'-Cyclic UMP 3'-nucleotidohydrolase (EC 3.1.4.16), encoded by kb|g.26583.CDS.156.
- dCMP + H2O => H+ + Phosphate + Deoxycytidine in the cytosol. 2'-Deoxycytidine 5'-monophosphate phosphohydrolase (EC 3.1.3.5), encoded by kb|g.26583.CDS.584 or kb|g.26583.CDS.2140.
- H2O + S-Dihydroorotate <=> H+ + N-Carbamoyl-L-aspartate in the cytosol. (S)-Dihydroorotate amidohydrolase (EC 3.5.2.3), encoded by kb|g.26583.CDS.1783.
- 2 ATP + H2O + L-Glutamine + H2CO3 => H+ + Phosphate + Carbamoylphosphate + L-Glutamate + 2 ADP in the cytosol. Carbon-dioxide:L-glutamine amido-ligase (ADP-forming, (EC 6.3.5.5), encoded by kb|g.26583.CDS.21 and (kb|g.26583.CDS.2485 or kb|g.26583.CDS.2509 or kb|g.26583.CDS.973).
- L-Aspartate + Carbamoylphosphate => 2 H+ + Phosphate + N-Carbamoyl-L-aspartate in the cytosol. Carbamoyl-phosphate:L-aspartate carbamoyltransferase (EC 2.1.3.2), encoded by kb|g.26583.CDS.1433 or kb|g.26583.CDS.1836.